Fatty Acid Metabolism in an organism or community that the file does not name
Subsystem of NP_bin_1_pep (JianfengLiu1/Biohydrogen_GEMs_iMeta), a genome-scale metabolic model of an organism or community that the file does not name. It holds 7 reactions.
The model file names no subsystems; reactions are grouped by the subsystem or pathway that their identifiers have in BiGG, VMH, KEGG or MetaCyc, so a group may be only a fragment of its pathway.

1. Stearoyl CoA desaturase  n C180CoA   n C181CoA (DESAT18), EC 1.14.19.1
   H+ + NADPH + O2 + Stearoyl-CoA (n-C18:0CoA) → 2 H2O + NADP+ + Octadecenoyl-CoA (n-C18:1CoA)  (cytosol)

2. FAD_11
   CoA + FAD + NAD+ + Octanoyl-CoA (n-C8:0CoA) + 2 H+ → Acetyl-CoA + FADH2 + Hexacosanoyl-CoA + NADH  (cytosol)

3. FAD_12
   CoA + FAD + Hexacosanoyl-CoA + NAD+ → Acetyl-CoA + Butanoyl-CoA + FADH2 + NADH + 2 H+  (cytosol)

4. FAD_13
   Butanoyl-CoA + CoA + FAD + 3 H2O + NAD+ → 2 Acetyl-CoA + FADH2 + 3 H+ + NADH  (cytosol)

5. Fatty acid oxidation (tetradecanoate) (FAO1)
   ATP + 7 CoA + 6 FAD + 6 H2O + 6 NAD+ + Tetradecanoate (n-C14:0) → 7 Acetyl-CoA + AMP + 6 FADH2 + 6 H+ + 6 NADH + Diphosphate  (cytosol)

6. FAO11
   ATP + 8 CoA + 6 FAD + 7 H2O + Hexadecenoate (n-C16:1) + 7 NAD+ → 8 Acetyl-CoA + AMP + 6 FADH2 + 7 H+ + 7 NADH + Diphosphate  (cytosol)

7. Fatty acid synthase  n C120 (FAS120), EC 2.3.1.85
   Decanoate (n-C10:0) + 3 H+ + Malonyl CoA + 2 NADPH → CO2 + CoA + Dodecanoate (n-C12:0) + H2O + 2 NADP+  (cytosol)